AGORA2 Streptococcus parasanguinis FW213: Flavonoid, isoflavonoid, and polyphenol metabolism
Organism: Streptococcus parasanguinis FW213
15 reactions and 14 genes.

1. S-Adenosyl-L-methionine:zymosterol C-methyltransferase (AMZMT)
   S-Adenosyl-L-methionine + zymosterol <=> S-Adenosyl-L-homocysteine + Fecosterol + H+  (cytosol)
   Genes: WP_041826329.1 or SPAF_RS05850

2. S-Adenosyl-L-methionine: Cycloartenol Methyltransferase (CARTNLMT)
   S-Adenosyl-L-methionine + Cycloartenol <=> 24-Methylenecycloartanol + S-Adenosyl-L-homocysteine + H+  (cytosol)
   Genes: SPAF_RS05850 or WP_041826329.1

3. hydroxycinnamoyl-CoA:anthocyanidin 3,5-diglucoside 5-O-glucoside-6-O-hydroxycinnamoyltransferase (HCCOAHCLT)
   Caffeoyl-CoA + Pelargonidin 3,5-di-beta-D-glucoside <=> CoA + H+ + Pelargonidin 3-glucoside 5-caffeoylglucoside  (cytosol)
   Genes: SPAF_RS03565

4. hydroxycinnamoyl-CoA:anthocyanidin 3,5-diglucoside 5-O-glucoside-6-O-hydroxycinnamoyltransferase (HCCOAHCMLT)
   Caffeoyl-CoA + Delphinidin 3,5-diglucoside <=> CoA + Delphinidin 3-glucoside 5-caffoyl-glucoside + H+  (cytosol)
   Genes: SPAF_RS03565

5. hydroxycinnamoyl-CoA:anthocyanidin 3,5-diglucoside 5-O-glucoside-6-O-hydroxycinnamoyltransferase (HCCOAHCT)
   4-coumaroyl-CoA(4-) + Pelargonidin 3,5-di-beta-D-glucoside <=> Pelargonidin 3-O-beta-D-glucoside 5-O-(6-coumaroyl-beta-D-glucoside) + CoA  (cytosol)
   Genes: SPAF_RS03565

6. hydroxycinnamoyl-CoA:anthocyanidin 3,5-diglucoside 5-O-glucoside-6-O-hydroxycinnamoyltransferase (HCLCOAHCT)
   4-coumaroyl-CoA(4-) + Delphinidin 3,5-diglucoside <=> Delphinidin 3-O-beta-D-glucoside 5-O-(6-coumaroyl-beta-D-glucoside) + CoA  (cytosol)
   Genes: SPAF_RS03565

7. hydroxycinnamoyl-CoA:anthocyanidin 3,5-diglucoside 5-O-glucoside-6-O-hydroxycinnamoyltransferase (HCMLCOAHCLT)
   Caffeoyl-CoA + Cyanin <=> Cyanidin 3-glucoside 5-caffeoylglucoside + CoA + H+  (cytosol)
   Genes: SPAF_RS03565

8. hydroxycinnamoyl-CoA:anthocyanidin 3,5-diglucoside 5-O-glucoside-6-O-hydroxycinnamoyltransferase (HCMLCOAHCT)
   4-coumaroyl-CoA(4-) + Cyanin <=> Cyanidin 3-O-beta-D-glucoside 5-O-(6-coumaroyl-beta-D-glucoside) + CoA  (cytosol)
   Genes: SPAF_RS03565

9. (R)-mandelate:NAD+ 2-oxidoreductase (MNDLTOR)
   NAD+ + (R)-Mandelate <=> Benzoylformate + H+ + NADH  (cytosol)
   Genes: WP_041826317.1 or SPAF_RS05495

10. (R)-(+)-Citronellal:NAD+ Oxidoreductase (RCTRNLOR)
   H2O + NAD+ + (R)-(+)-Citronellal <=> Citronellate + 2 H+ + NADH  (cytosol)
   Genes: SPAF_RS05495 or WP_041826317.1

11. (S)-(-)-Citronellal:NAD+ Oxidoreductase (SCTRNLOR)
   H2O + NAD+ + (S)-3,7-Dimethyloct-6-enal <=> Citronellate + 2 H+ + NADH  (cytosol)
   Genes: WP_041826317.1 or SPAF_RS05495

12. thiomorpholine-3-carboxylate:NADP+ 5,6-oxidoreductase (TMCOR)
   NADP+ + Thiomorpholine 3-carboxylate <=> 3,4-Dehydrothiomorpholine-3-carboxylate + H+ + NADPH  (cytosol)
   Genes: WP_041826308.1 or WP_014713290.1 or WP_003014647.1

13. thiomorpholine-3-carboxylate:NAD+ 5,6-oxidoreductase (TMRPNCOR)
   NAD+ + Thiomorpholine 3-carboxylate <=> 3,4-Dehydrothiomorpholine-3-carboxylate + H+ + NADH  (cytosol)
   Genes: WP_041826308.1 or WP_003014647.1 or WP_014713290.1

14. violaxanthin-neoxanthin isomerase (epoxide-opening) (VXNTHNNI)
   Violaxanthin <=> Neoxanthin  (cytosol)
   Genes: SPAF_RS03310 or WP_003012031.1 or WP_041826392.1 or WP_014712748.1 or WP_041826485.1 or WP_014712907.1

15. violaxanthin-neoxanthin isomerase (epoxide-opening) (VXTHNNXI)
   9-cis-Neoxanthin <=> 9-cis-Violaxanthin  (cytosol)
   Genes: WP_014712907.1 or WP_041826485.1 or WP_041826392.1 or WP_003012031.1 or WP_014712748.1 or SPAF_RS03310

Genes: WP_041826329.1, SPAF_RS05850, SPAF_RS03565, WP_041826317.1, SPAF_RS05495, WP_041826308.1, WP_014713290.1, WP_003014647.1, SPAF_RS03310, WP_003012031.1, WP_041826392.1, WP_014712748.1, WP_041826485.1, WP_014712907.1